A KEGG organism pathway
Organism: Streptococcus dysgalactiae subsp. equisimilis GGS_124 (Prokaryotes > Bacteria > Bacilli > Streptococcus)
Derived from the reference map by orthology, which does not show that the pathway is active here.

## Reactions
* Hydrogen sulfide => L-Cysteine. O-Acetyl-L-serine + Hydrogen sulfide <=> L-Cysteine + Acetate (R00897, EC 2.5.1.47). Catalysed by cysteine synthase: cysM (SDEG_1685).

This pathway is Sulfur cycle - Streptococcus dysgalactiae subsp. equisimilis GGS_124.
KEGG pathway sds01320
Class: Pathway map

## Modules complete in this genome
* Cysteine biosynthesis, serine => cysteine (M00021)
